One subsystem of Path2Models BMID000000140470, a genome-scale metabolic model of Shewanella loihica (strain ATCC BAA-1088 / PV-4): 11 reactions and 20 genes.
The model assigns no subsystems; reactions are grouped by the KEGG pathway of their KEGG reaction, so a group may be only a fragment of its pathway. Arrows are two-way because the pipeline did not curate directions.

reaction | equation | compartment | EC | gene rule | PMID
alpha-D-Glucose 1-phosphate 1,6-phosphomutase | alpha-D-glucose 6-phosphate(2-) ⇌ alpha-D-glucose 1-phosphate(2-) | intracellular | 5.4.2.10, 5.4.2.2, 5.4.2.5, 5.4.2.6, 5.4.2.8 | Shew_1922 or MetaCyc_GHQJ_2633_MONOMER or MetaCyc_GHQJ_1985_MONOMER | -
UTP:alpha-D-glucose-1-phosphate uridylyltransferase | H(+) + diphosphate(3-) + UDP-D-glucose(2-) ⇌ H(+) + UTP (3-) + alpha-D-glucose 1-phosphate(2-) | intracellular | 2.7.7.9 | Shew_1418 or Shew_1434 or MetaCyc_GHQJ_1451_MONOMER or MetaCyc_GHQJ_1467_MONOMER | -
UDP-glucose:alpha-D-galactose-1-phosphate uridylyltransferase | alpha-D-galactose 1-phosphate(2-) + UDP-D-glucose(2-) ⇌ alpha-D-glucose 1-phosphate(2-) + UDP-alpha-D-galactose | intracellular | 2.7.7.12 | Shew_2288 or MetaCyc_GHQJ_2368_MONOMER | -
UDP-glucose 4-epimerase | UDP-D-glucose(2-) ⇌ UDP-alpha-D-galactose | intracellular | 5.1.3.2 | Shew_1433 or Shew_2285 or MetaCyc_GHQJ_1466_MONOMER or MetaCyc_GHQJ_2365_MONOMER | -
UTP:alpha-D-galactose-1-phosphate uridylyltransferase | H(+) + diphosphate(3-) + UDP-alpha-D-galactose ⇌ H(+) + UTP (3-) + alpha-D-galactose 1-phosphate(2-) | intracellular | 2.7.7.10 | Shew_2288 | -
ATP:D-galactose 1-phosphotransferase | H(+) + alpha-D-galactose 1-phosphate(2-) + ADP ⇌ ATP + D-galactopyranose | intracellular | 2.7.1.6 | Shew_2287 or Shew_3271 | -
Lactose galactohydrolase | H2O + lactose ⇌ D-galactopyranose + alpha-D-glucose | intracellular | 3.2.1.108, 3.2.1.23 | Shew_3269 | -
Galactan galactohydrolase | H2O + galactan ⇌ galactan + D-galactopyranose | intracellular | 3.2.1.23 | Shew_3269 | -
UDP-D-galactopyranose furanomutase | UDP-alpha-D-galactose ⇌ UDP-alpha-D-galactofuranose | intracellular | 5.4.99.9 | - | -
sucrose glucohydrolase | sucrose + H2O ⇌ beta-D-fructofuranose + D-glucopyranose | intracellular | 3.2.1.10, 3.2.1.20, 3.2.1.26, 3.2.1.48 | Shew_1876 or Shew_1889 or Shew_2298 | -
N-acetyl-D-galactosamine 6-phosphate amidohydrolase | H2O + N-acetyl-D-galactosamine 6-phosphate ⇌ acetate + D-galactosamine 6-phosphate | intracellular | 3.5.1.25 | MetaCyc_GHQJ_1140_MONOMER | -

Subsystem: Galactose metabolism